One subsystem of SRR9219862.asm1 (Gibbons-Lab/2021_microbiome_course_data), a genome-scale metabolic model of an organism or community that the file does not name: 6 reactions and 2 genes.
The model file names no subsystems; reactions are grouped by the subsystem or pathway that their identifiers have in BiGG, VMH, KEGG or MetaCyc, so a group may be only a fragment of its pathway.

reaction | equation | compartment | EC | gene rule | PMID
Arsenite transporter via proton antiport  periplasm | Arsenite [cytosol] + H+ [periplasm] -> Arsenite [periplasm] + H+ [cytosol] | several | - | - | -
Cadmium  Cd2  transport out via proton antiport  cytosolexternal | Cadmium [cytosol] + H+ [periplasm] -> Cadmium [extracellular space] + H+ [cytosol] | several | - | k141_581_8 | -
Cadmium  Cd2  transport out via proton antiport  periplasmexternal | Cadmium [periplasm] + H+ [periplasm] -> Cadmium [extracellular space] + H+ [cytosol] | several | - | k141_581_8 | -
Copper  Cu2  transport out via proton antiport  periplasm | Copper [cytosol] + H+ [periplasm] + Potassium [periplasm] -> Copper [periplasm] + H+ [cytosol] + Potassium [cytosol] | several | - | k141_903_169 | -
Zinc  Zn2  transport out via proton antiport  cytosolexternal | H+ [periplasm] + Zinc [cytosol] -> H+ [cytosol] + Zinc [extracellular space] | several | - | k141_581_8 | -
Zinc  Zn2  transport out via proton antiport  periplasmexternal | H+ [periplasm] + Zinc [periplasm] -> H+ [cytosol] + Zinc [extracellular space] | several | - | k141_581_8 | -

Genes: k141_581_8, k141_903_169

Subsystem: Heavy Metal Tolerance